Methionine and cysteine metabolism in Bacillus mycoides AH621
Subsystem of AGORA2 Bacillus mycoides AH621, a genome-scale metabolic model of Bacillus mycoides AH621, version 2.01. It holds 40 reactions and 84 genes.

1. 2-Hydroxy-3-keto-5-methylthiopentenyl-1-phosphate isomerase (HKMPPI), EC 5.3.2.5
   2-Hydroxy-3-keto-5-methylthiopentenyl-1-phosphate -> 2,3-diketo-5-methylthio-1-phosphopentane  (cytosol)
   Genes: BCERE0007_RS18500 or WP_002014886.1

2. Acireductone Synthase (Homo Sapiens) (DKMPPD3)
   2,3-diketo-5-methylthio-1-phosphopentane + Water -> 1,2-Dihydroxy-5-(Methylthio)Pent-1-En-3-One + proton + hydrogenphosphate  (cytosol)
   Genes: WP_033715908.1 or BCERE0007_RS18505

3. Acireductone Dixoygenase 1 (Homo Sapiens) (DKMPPD2)
   1,2-Dihydroxy-5-(Methylthio)Pent-1-En-3-One + O2 -> 2-keto-4-methylthiobutyrate + Formate + proton  (cytosol)
   Genes: BCERE0007_RS18515

4. 2-keto-4-methylthiobutyrate transamination (UNK3), EC 2.6.1.5, 2.6.1.57
   2-keto-4-methylthiobutyrate + L-glutamate -> 2-Oxoglutarate + L-methionine  (cytosol)
   Genes: BCERE0007_RS18495

5. Methionine Adenosyltransferase (METAT), EC 2.5.1.6
   ATP + Water + L-methionine -> S-Adenosyl-L-methionine + hydrogenphosphate + Diphosphate  (cytosol)
   Genes: BCERE0007_RS22035

6. Methyltransferase (5MTHCYST), EC 2.1.1.-
   5 Methyltetrahydropteroyltri L glutamate + S-Adenosyl-L-homocysteine + proton <-> S-Adenosyl-L-methionine + Tetrahydropteroyltri L glutamate  (cytosol)
   Genes: WP_002014819.1 or BCERE0007_RS18190

7. S-Adenosyl-L-methionine DNA cytosine-5--methyltransferase (AMETDNAMT)
   S-Adenosyl-L-methionine + DNA cytosine -> S-Adenosyl-L-homocysteine + DNA 5-methylcytosine + proton  (cytosol)
   Genes: BCERE0007_RS20150

8. Adenosylhomocysteinase (AHC), EC 3.3.1.1
   S-Adenosyl-L-homocysteine + Water <-> Adenosine + L-homocysteine  (cytosol)
   Genes: WP_002012695.1 or BCERE0007_RS04635 or WP_002013428.1 or BCERE0007_RS07590 or BCERE0007_RS13085 or WP_002012770.1 or WP_002011048.1 or BCERE0007_RS01445 or WP_033715574.1 or BCERE0007_RS19595 or WP_002011612.1 or BCERE0007_RS13080 or WP_002009622.1 or WP_002011914.1

9. O-Acetyl-L-homoserine acetate-lyase (AHSERL3), EC 2.5.1.49
   O-Acetyl-L-homoserine + Reduced thioredoxin + thiosulfate(2-) <-> Acetate + proton + L-homocysteine + Sulfite + Oxidized thioredoxin  (cytosol)
   Genes: BCERE0007_RS19585 or BCERE0007_RS25025

10. cysteine synthase (Thiosulfate) (CYSS3r), EC 2.5.1.47
   O-Acetyl-L-serine + Reduced thioredoxin + thiosulfate(2-) <-> Acetate + L-cysteine + proton + Sulfite + Oxidized thioredoxin  (cytosol)
   Genes: BCERE0007_RS08525 or BCERE0007_RS16535 or WP_002015265.1 or BCERE0007_RS00300

11. Cysteine Desulfhydrase (CYSDS), EC 4.4.1.1
   L-cysteine + Water -> Hydrogen sulfide + Ammonium + Pyruvate  (cytosol)
   Genes: BCERE0007_RS20135 or (BCERE0007_RS19590 or WP_033715974.1 or WP_001201926.1 or BCERE0007_RS22710 or WP_002165069.1)

12. O-acetylhomoserine (thiol)-lyase (AHSERL2), EC 2.5.1.49
   O-Acetyl-L-homoserine + Hydrogen sulfide -> Acetate + proton + L-homocysteine  (cytosol)
   Genes: 526972.3.388.peg

13. Cystathionine Beta-Synthase (CYSTS), EC 4.2.1.22
   L-homocysteine + L-serine -> L-cystathionine + Water  (cytosol)
   Genes: 526972.3.1493_5.peg or 526972.3.2649_5.peg or 526972.3.4410_5.peg or 526972.3.5155_8.peg

14. Cystathionine G-Lyase (CYSTGL), EC 4.4.1.1
   L-cystathionine + Water -> 2-Oxobutanoate + L-cysteine + Ammonium  (cytosol)
   Genes: BCERE0007_RS20135

15. O-Acetyl-L-homoserine succinate-lyase (adding cysteine) (METB1), EC 2.5.1.48
   O-Acetyl-L-homoserine + L-cysteine -> Acetate + L-cystathionine + proton  (cytosol)
   Genes: 526972.3.5037.peg

16. cystathionine b-lyase (CYSTL), EC 4.4.1.8
   L-cystathionine + Water -> L-homocysteine + Ammonium + Pyruvate  (cytosol)
   Genes: 526972.3.5038_18.peg

17. homocysteine S-methyltransferase (HCYSMT), EC 2.1.1.10
   S-Adenosyl-L-methionine + L-homocysteine -> S-Adenosyl-L-homocysteine + proton + L-methionine  (cytosol)
   Genes: 526972.3.484.peg

18. S-adenosylhomocysteine nucleosidase reversible (AHCYSNS_r), EC 3.2.2.9
   S-Adenosyl-L-homocysteine + Water <-> Adenine + S-Ribosyl-L-homocysteine  (cytosol)
   Genes: (WP_002016571.1 or BCERE0007_RS20145 or BCERE0007_RS11335 or BCERE0007_RS25770 or BCERE0007_RS11330) and (BCERE0007_RS25770 or WP_033715874.1 or BCERE0007_RS11330 or BCERE0007_RS20145 or BCERE0007_RS11335)

19. S-ribosylhomocysteine cleavage enzyme (RHCCE), EC 4.4.1.21
   S-Ribosyl-L-homocysteine -> 4,5-dihydroxy-2,3-pentanedione + L-homocysteine  (cytosol)
   Genes: BCERE0007_RS22195 or WP_001141371.1

20. Homocysteine Methyltransferase (HCYSMT2), EC 2.1.1.10
   L-homocysteine + S-Methyl-L-methionine -> proton + 2 L-methionine  (cytosol)
   Genes: BCERE0007_RS25520 or WP_002166548.1

21. methionine g lyase (METGL), EC 4.4.1.11
   Water + L-methionine -> 2-Oxobutanoate + Methanethiol + Ammonium  (cytosol)
   Genes: WP_002013704.1

22. L-methionine methanethiol-lyase (METML)
   L-methionine <-> 2-Aminobut-2-enoate + Methanethiol  (cytosol)
   Genes: WP_002013704.1

23. L-methionine-S-oxide reductase, reversible (METSOXR1r), EC 1.8.4.13, 1.8.4.14
   L-Methionine Sulfoxide + Reduced thioredoxin <-> Water + L-methionine + Oxidized thioredoxin  (cytosol)
   Genes: BCERE0007_RS08470 or BCERE0007_RS25155

24. 5-MethyltetrahydrofolateL-homocysteine S-methyltransferase (METSr), EC 2.1.1.13
   5-Methyltetrahydrofolate + L-homocysteine <-> proton + L-methionine + 5,6,7,8-Tetrahydrofolate  (cytosol)
   Genes: BCERE0007_RS19575

25. 5 methyltetrahydropteroyltriglutamate homocysteine S methyltransferase (MTHPTGHM), EC 2.1.1.14
   5 Methyltetrahydropteroyltri L glutamate + L-homocysteine -> L-methionine + Tetrahydropteroyltri L glutamate  (cytosol)
   Genes: 526972.3.4744_18.peg

26. S-adenosyl-L-methionine:(S)-corytuberine N-methyltransferase (AMETNMT)
   S-Adenosyl-L-methionine + (S)-Corytuberine <-> S-Adenosyl-L-homocysteine + Magnoflorine  (cytosol)
   Genes: BCERE0007_RS05740 or WP_002011374.1

27. 3-sulfolactate bisulfite-lyase (SLBSL)
   3-Sulfolactate <-> proton + Pyruvate + Sulfite  (cytosol)
   Genes: BCERE0007_RS03855 or WP_002010778.1 or BCERE0007_RS13745 or BCERE0007_RS24125 or BCERE0007_RS13430

28. 3-Mercaptopyruvate:Cyanide Sulfurtransferase (HMR_6515), EC 2.8.1.2
   3-mercaptopyruvate + Sulfite -> Pyruvate + thiosulfate(2-)  (cytosol)
   Genes: WP_002014986.1 or BCERE0007_RS18990

29. O-succinylhomoserine lyase reversible (SHSL1r), EC 4.2.99.9
   L-cysteine + O-Succinyl-L-homoserine <-> L-cystathionine + proton + Succinate  (cytosol)
   Genes: WP_002015129.1 or BCERE0007_RS19585

30. cysteine synthase (CYSS), EC 2.5.1.47
   O-Acetyl-L-serine + Hydrogen sulfide -> Acetate + L-cysteine + proton  (cytosol)
   Genes: 526972.3.1493_5.peg or 526972.3.2649_5.peg or 526972.3.4410_5.peg or 526972.3.5155_8.peg

31. O-succinylhomoserine lyase (H2S), irreversible (SHSL2), EC 4.2.99.9
   Hydrogen sulfide + O-Succinyl-L-homoserine -> proton + L-homocysteine + Succinate  (cytosol)
   Genes: BCERE0007_RS25025

32. S-adenosyl-L-methionine:S-adenosyl-L-methionine 3-amino-3-carboxypropyltransferase (AMTH3A3CPT)
   3 S-Adenosyl-L-methionine <-> 3 5-Methylthioadenosine + 4 proton + Nicotianamine  (cytosol)
   Genes: BCERE0007_RS08525 or WP_002015265.1 or BCERE0007_RS16535 or BCERE0007_RS00300

33. homoserine O-trans-acetylase (HSERTA), EC 2.3.1.31
   Acetyl-CoA + L-homoserine <-> O-Acetyl-L-homoserine + Coenzyme A  (cytosol)
   Genes: 526972.3.5500.peg

34. homoserine O-succinyltransferase (HSST), EC 2.3.1.46
   L-homoserine + Succinyl-CoA -> Coenzyme A + O-Succinyl-L-homoserine  (cytosol)
   Genes: 526972.3.387.peg

35. O-succinylhomoserine lyase (elimination) (SHSL4)
   Water + O-Succinyl-L-homoserine -> 2-Oxobutanoate + proton + Ammonium + Succinate  (cytosol)
   Genes: WP_002015129.1 or BCERE0007_RS19585

36. 3-Mercaptolactate:NAD+ Oxidoreductase (MCLOR), EC 1.1.1.27
   3-Mercaptolactate + Nicotinamide adenine dinucleotide <-> proton + 3-mercaptopyruvate + Nicotinamide adenine dinucleotide - reduced  (cytosol)
   Genes: BCERE0007_RS22455 or BCERE0007_RS08980 or WP_002015947.1 or WP_002089250.1 or WP_002012312.1 or BCERE0007_RS23135

37. 3-Mercaptopyruvate Sulfurtransferase (MCPST), EC 2.8.1.2
   hydrogen cyanide + 3-mercaptopyruvate -> proton + Pyruvate + thiocyanate  (cytosol)
   Genes: WP_002014986.1 or BCERE0007_RS18990

38. RE3009C
   Phosphoadenosine phosphosulfate + Reduced thioredoxin -> 2 proton + adenosine 3,5-bismonophosphate(4-) + Sulfite + Oxidized thioredoxin  (cytosol)
   Genes: BCERE0007_RS06785 and BCERE0007_RS06785

39. Serine acetyltransferase (EC 2.3.1.30) (SERATi)
   Acetyl-CoA + L-serine -> O-Acetyl-L-serine + Coenzyme A  (cytosol)
   Genes: 526972.3.2132_1.peg or 526972.3.4766_3.peg

40. L-Serine Ammonia-Lyase Ec:4.3.1.17 (r0060)
   L-serine -> Ammonium + Pyruvate  (cytosol)
   Genes: (BCERE0007_RS28330 or BCERE0007_RS18880) and (BCERE0007_RS18875 or BCERE0007_RS28325)

Genes: WP_002014819.1, BCERE0007_RS18190, WP_002012695.1, BCERE0007_RS04635, WP_002013428.1, BCERE0007_RS07590, BCERE0007_RS13085, WP_002012770.1, WP_002011048.1, BCERE0007_RS01445, WP_033715574.1, BCERE0007_RS19595, WP_002011612.1, BCERE0007_RS13080, WP_002009622.1, WP_002011914.1, WP_002016571.1, BCERE0007_RS20145, BCERE0007_RS11335, BCERE0007_RS25770, BCERE0007_RS11330, WP_033715874.1, 526972.3.388.peg, BCERE0007_RS19585, BCERE0007_RS25025, BCERE0007_RS20150, BCERE0007_RS05740, WP_002011374.1, BCERE0007_RS08525, WP_002015265.1, BCERE0007_RS16535, BCERE0007_RS00300, BCERE0007_RS20135, BCERE0007_RS19590, WP_033715974.1, WP_001201926.1, BCERE0007_RS22710, WP_002165069.1, 526972.3.1493_5.peg, 526972.3.2649_5.peg, 526972.3.4410_5.peg, 526972.3.5155_8.peg, 526972.3.5038_18.peg, BCERE0007_RS18515, WP_033715908.1, BCERE0007_RS18505, 526972.3.484.peg, BCERE0007_RS25520, WP_002166548.1, BCERE0007_RS18500, WP_002014886.1, WP_002014986.1, BCERE0007_RS18990, 526972.3.5500.peg, 526972.3.387.peg, BCERE0007_RS22455, BCERE0007_RS08980, WP_002015947.1, WP_002089250.1, WP_002012312.1, BCERE0007_RS23135, BCERE0007_RS22035, 526972.3.5037.peg, WP_002013704.1, BCERE0007_RS08470, BCERE0007_RS25155, BCERE0007_RS19575, 526972.3.4744_18.peg, BCERE0007_RS06785, BCERE0007_RS22195, WP_001141371.1, 526972.3.2132_1.peg, 526972.3.4766_3.peg, WP_002015129.1, BCERE0007_RS03855, WP_002010778.1, BCERE0007_RS13745, BCERE0007_RS24125, BCERE0007_RS13430, BCERE0007_RS18495, BCERE0007_RS28330, BCERE0007_RS18880, BCERE0007_RS18875, BCERE0007_RS28325